# 2-Oxocarboxylic acid metabolism - Chroococcidiopsis thermalis
KEGG pathway cthe01210
Organism: Chroococcidiopsis thermalis (Prokaryotes > Bacteria > Cyanobacteriota > Chroococcidiopsis)
Projected from a reference pathway through KEGG orthologs, so not all of it need apply to this organism.
Class: Pathway map

Valine/isoleucine biosynthesis, pyruvate => valine / 2-oxobutanoate => isoleucine (module M00019, complete in this genome)
(1) Pyruvate => (S)-2-Acetolactate. (S)-2-Acetolactate + CO2 <=> 2 Pyruvate (R00226, EC 2.2.1.6). Catalysed by acetolactate synthase I/II/III large subunit: Chro_1898, Chro_4779; acetolactate synthase I/III small subunit: Chro_2326.
(2) (S)-2-Acetolactate <=> 3-Hydroxy-3-methyl-2-oxobutanoic acid (R05071, EC 1.1.1.86). Catalysed by ketol-acid reductoisomerase: Chro_5294.
(3) 3-Hydroxy-3-methyl-2-oxobutanoic acid => (R)-2,3-Dihydroxy-3-methylbutanoate. (R)-2,3-Dihydroxy-3-methylbutanoate + NADP+ <=> 3-Hydroxy-3-methyl-2-oxobutanoic acid + NADPH + H+ (R04440, EC 1.1.1.86). Catalysed by ketol-acid reductoisomerase: Chro_5294.
  Alternative to steps 2-3: (S)-2-Acetolactate => (R)-2,3-Dihydroxy-3-methylbutanoate. (R)-2,3-Dihydroxy-3-methylbutanoate + NADP+ <=> (S)-2-Acetolactate + NADPH + H+ (R04439, EC 1.1.1.86). Catalysed by ketol-acid reductoisomerase: Chro_5294.
(4) (R)-2,3-Dihydroxy-3-methylbutanoate => 3-Methyl-2-oxobutanoic acid. (R)-2,3-Dihydroxy-3-methylbutanoate <=> 3-Methyl-2-oxobutanoic acid + H2O (R04441, EC 4.2.1.9). Catalysed by dihydroxy-acid dehydratase: Chro_4183.
(5) 3-Methyl-2-oxobutanoic acid <=> L-Valine. L-Valine + 2-Oxoglutarate <=> 3-Methyl-2-oxobutanoic acid + L-Glutamate (R01214, EC 2.6.1.42). Catalysed by branched-chain amino acid aminotransferase: Chro_0093.
(6) New starting compound: 2-Oxobutanoate => (S)-2-Aceto-2-hydroxybutanoate. Pyruvate + 2-Oxobutanoate <=> (S)-2-Aceto-2-hydroxybutanoate + CO2 (R08648, EC 2.2.1.6). Catalysed by acetolactate synthase I/II/III large subunit: Chro_1898, Chro_4779; acetolactate synthase I/III small subunit: Chro_2326.
(7) (S)-2-Aceto-2-hydroxybutanoate <=> (R)-3-Hydroxy-3-methyl-2-oxopentanoate (R05069, EC 1.1.1.86). Catalysed by ketol-acid reductoisomerase: Chro_5294.
(8) (R)-3-Hydroxy-3-methyl-2-oxopentanoate => (R)-2,3-Dihydroxy-3-methylpentanoate. (R)-2,3-Dihydroxy-3-methylpentanoate + NADP+ <=> (R)-3-Hydroxy-3-methyl-2-oxopentanoate + NADPH + H+ (R05068, EC 1.1.1.86). Catalysed by ketol-acid reductoisomerase: Chro_5294.
(9) (R)-2,3-Dihydroxy-3-methylpentanoate => (S)-3-Methyl-2-oxopentanoic acid. (R)-2,3-Dihydroxy-3-methylpentanoate <=> (S)-3-Methyl-2-oxopentanoic acid + H2O (R05070, EC 4.2.1.9). Catalysed by dihydroxy-acid dehydratase: Chro_4183.
(10) (S)-3-Methyl-2-oxopentanoic acid <=> L-Isoleucine. L-Isoleucine + 2-Oxoglutarate <=> (S)-3-Methyl-2-oxopentanoic acid + L-Glutamate (R02199, EC 2.6.1.42). Catalysed by branched-chain amino acid aminotransferase: Chro_0093.

Citrate cycle, first carbon oxidation, oxaloacetate => 2-oxoglutarate (module M00010, complete in this genome)
(1) Oxaloacetate + Acetyl-CoA => Citrate. Citrate + CoA <=> Acetyl-CoA + H2O + Oxaloacetate (R00351, EC 2.3.3.1, 2.3.3.5). Catalysed by citrate synthase: Chro_2254.
(2) Citrate => Isocitrate. Citrate <=> cis-Aconitate + H2O (R01325, EC 4.2.1.3). Catalysed by aconitate hydratase: Chro_4687; aconitate hydratase 2 / 2-methylisocitrate dehydratase: Chro_2341. Then: Isocitrate <=> cis-Aconitate + H2O (R01900, EC 4.2.1.3). Catalysed by aconitate hydratase: Chro_4687; aconitate hydratase 2 / 2-methylisocitrate dehydratase: Chro_2341. Alternatively: Citrate <=> Isocitrate (R01324, EC 4.2.1.3). Catalysed by aconitate hydratase: Chro_4687; aconitate hydratase 2 / 2-methylisocitrate dehydratase: Chro_2341.
(3) Isocitrate => 2-Oxoglutarate. Isocitrate + NADP+ <=> Oxalosuccinate + NADPH + H+ (R01899, EC 1.1.1.42). Catalysed by isocitrate dehydrogenase: Chro_5109. Then: Oxalosuccinate <=> 2-Oxoglutarate + CO2 (R00268, EC 1.1.1.42). Catalysed by isocitrate dehydrogenase: Chro_5109. Alternatively: Isocitrate + NADP+ <=> 2-Oxoglutarate + CO2 + NADPH + H+ (R00267, EC 1.1.1.42). Catalysed by isocitrate dehydrogenase: Chro_5109.

Ornithine biosynthesis, glutamate => ornithine (module M00028, complete in this genome)
(1) L-Glutamate => N-Acetyl-L-glutamate. Acetyl-CoA + L-Glutamate <=> CoA + N-Acetyl-L-glutamate (R00259, EC 2.3.1.1). Catalysed by amino-acid N-acetyltransferase: Chro_2357; glutamate N-acetyltransferase / amino-acid N-acetyltransferase: Chro_5179.
(2) N-Acetyl-L-glutamate => N-Acetyl-L-glutamate 5-phosphate. ATP + N-Acetyl-L-glutamate <=> ADP + N-Acetyl-L-glutamate 5-phosphate (R02649, EC 2.7.2.8). Catalysed by acetylglutamate kinase: Chro_4965.
(3) N-Acetyl-L-glutamate 5-phosphate => N-Acetyl-L-glutamate 5-semialdehyde. N-Acetyl-L-glutamate 5-semialdehyde + Orthophosphate + NADP+ <=> N-Acetyl-L-glutamate 5-phosphate + NADPH + H+ (R03443, EC 1.2.1.38). Catalysed by N-acetyl-gamma-glutamyl-phosphate reductase: Chro_2785.
(4) N-Acetyl-L-glutamate 5-semialdehyde => N-Acetylornithine. N-Acetylornithine + 2-Oxoglutarate <=> N-Acetyl-L-glutamate 5-semialdehyde + L-Glutamate (R02283, EC 2.6.1.11). Catalysed by acetylornithine/N-succinyldiaminopimelate aminotransferase: Chro_0211, Chro_4427.
(5) N-Acetylornithine => L-Ornithine. N-Acetylornithine + L-Glutamate <=> L-Ornithine + N-Acetyl-L-glutamate (R02282, EC 2.3.1.35). Catalysed by glutamate N-acetyltransferase / amino-acid N-acetyltransferase: Chro_5179.

Leucine biosynthesis, 2-oxoisovalerate => 2-oxoisocaproate (module M00432, complete in this genome)
(1) 3-Methyl-2-oxobutanoic acid + Acetyl-CoA => alpha-Isopropylmalate. alpha-Isopropylmalate + CoA <=> Acetyl-CoA + 3-Methyl-2-oxobutanoic acid + H2O (R01213, EC 2.3.3.13). Catalysed by 2-isopropylmalate synthase: Chro_3993, Chro_4179.
(2) alpha-Isopropylmalate => (2R,3S)-3-Isopropylmalate. alpha-Isopropylmalate <=> 2-Isopropylmaleate + H2O (R03968, EC 4.2.1.33). Catalysed by 3-isopropylmalate/(R)-2-methylmalate dehydratase large subunit: Chro_2103; 3-isopropylmalate/(R)-2-methylmalate dehydratase small subunit: Chro_4502. Then: (2R,3S)-3-Isopropylmalate <=> 2-Isopropylmaleate + H2O (R04001, EC 4.2.1.33). Catalysed by 3-isopropylmalate/(R)-2-methylmalate dehydratase large subunit: Chro_2103; 3-isopropylmalate/(R)-2-methylmalate dehydratase small subunit: Chro_4502.
(3) (2R,3S)-3-Isopropylmalate => 4-Methyl-2-oxopentanoate. (2R,3S)-3-Isopropylmalate + NAD+ <=> (2S)-2-Isopropyl-3-oxosuccinate + NADH + H+ (R04426, EC 1.1.1.85). Catalysed by 3-isopropylmalate dehydrogenase: Chro_0434. Then: 4-Methyl-2-oxopentanoate + CO2 <=> (2S)-2-Isopropyl-3-oxosuccinate (R01652). Non-enzymatic.

Pyruvate oxidation, pyruvate => acetyl-CoA (module M00307, complete in this genome)
(1) Pyruvate + Thiamin diphosphate => 2-(alpha-Hydroxyethyl)thiamine diphosphate. Pyruvate + Thiamin diphosphate <=> 2-(alpha-Hydroxyethyl)thiamine diphosphate + CO2 (R00014, EC 1.2.4.1, 2.2.1.6). Catalysed by pyruvate dehydrogenase E1 component subunit alpha: Chro_1335; pyruvate dehydrogenase E1 component subunit beta: Chro_1465; acetolactate synthase I/II/III large subunit: Chro_1898, Chro_4779; acetolactate synthase I/III small subunit: Chro_2326.
(2) 2-(alpha-Hydroxyethyl)thiamine diphosphate + Enzyme N6-(lipoyl)lysine <=> [Dihydrolipoyllysine-residue acetyltransferase] S-acetyldihydrolipoyllysine + Thiamin diphosphate (R03270, EC 1.2.4.1). Catalysed by pyruvate dehydrogenase E1 component subunit alpha: Chro_1335; pyruvate dehydrogenase E1 component subunit beta: Chro_1465.
(3) [Dihydrolipoyllysine-residue acetyltransferase] S-acetyldihydrolipoyllysine => Acetyl-CoA + Enzyme N6-(dihydrolipoyl)lysine. Acetyl-CoA + Enzyme N6-(dihydrolipoyl)lysine <=> CoA + [Dihydrolipoyllysine-residue acetyltransferase] S-acetyldihydrolipoyllysine (R02569, EC 2.3.1.12). Catalysed by pyruvate dehydrogenase E2 component (dihydrolipoyllysine-residue acetyltransferase): Chro_1978.
  Alternative to steps 1-3: Pyruvate => Acetyl-CoA. Pyruvate + CoA + NAD+ <=> Acetyl-CoA + CO2 + NADH + H+ (R00209, EC 1.2.1.104). Catalysed by pyruvate dehydrogenase E1 component subunit alpha: Chro_1335; pyruvate dehydrogenase E1 component subunit beta: Chro_1465; dihydrolipoyl dehydrogenase: Chro_2880; pyruvate dehydrogenase E2 component (dihydrolipoyllysine-residue acetyltransferase): Chro_1978. Alternatively: 2 Reduced ferredoxin + Acetyl-CoA + CO2 + 2 H+ <=> 2 Oxidized ferredoxin + Pyruvate + CoA (R01196, EC 1.2.7.1). Catalysed by pyruvate-ferredoxin/flavodoxin oxidoreductase: Chro_4405. Alternatively: Pyruvate + CoA + Oxidized flavodoxin <=> Acetyl-CoA + CO2 + Reduced flavodoxin (R10866, EC 1.2.8.1). Catalysed by pyruvate-ferredoxin/flavodoxin oxidoreductase: Chro_4405.
(4) Enzyme N6-(dihydrolipoyl)lysine => Enzyme N6-(lipoyl)lysine. Enzyme N6-(dihydrolipoyl)lysine + NAD+ <=> Enzyme N6-(lipoyl)lysine + NADH + H+ (R07618, EC 1.8.1.4). Catalysed by dihydrolipoyl dehydrogenase: Chro_2880.

Ectoine biosynthesis, aspartate => ectoine (module M00033, partly present)
(1) L-Aspartate => 4-Phospho-L-aspartate. ATP + L-Aspartate <=> ADP + 4-Phospho-L-aspartate (R00480, EC 2.7.2.4). Catalysed by aspartate kinase: Chro_5380.
(2) 4-Phospho-L-aspartate => L-Aspartate 4-semialdehyde. L-Aspartate 4-semialdehyde + Orthophosphate + NADP+ <=> 4-Phospho-L-aspartate + NADPH + H+ (R02291, EC 1.2.1.11). Catalysed by aspartate-semialdehyde dehydrogenase: Chro_1801.
(3) L-Aspartate 4-semialdehyde => L-2,4-Diaminobutanoate. L-Glutamate + L-Aspartate 4-semialdehyde <=> 2-Oxoglutarate + L-2,4-Diaminobutanoate (R06977, EC 2.6.1.76). Catalysed by diaminobutyrate-2-oxoglutarate transaminase: Chro_4469.
(4) L-2,4-Diaminobutanoate => N(gamma)-Acetyldiaminobutyrate. Reaction R06978. No gene is listed for this step.
(5) N(gamma)-Acetyldiaminobutyrate => Ectoine. Reaction R06979. No gene is listed for this step.

Isoleucine biosynthesis, pyruvate => 2-oxobutanoate (module M00535, partly present)
(1) Pyruvate => (R)-2-Methylmalate. Reaction R07399. No gene is listed for this step.
(2) (R)-2-Methylmalate => 2-Methylmaleate. (R)-2-Methylmalate <=> 2-Methylmaleate + H2O (R03896, EC 4.2.1.35). Catalysed by 3-isopropylmalate/(R)-2-methylmalate dehydratase large subunit: Chro_2103; 3-isopropylmalate/(R)-2-methylmalate dehydratase small subunit: Chro_4502.
(3) 2-Methylmaleate => D-erythro-3-Methylmalate. 2-Methylmaleate + H2O <=> D-erythro-3-Methylmalate (R03898, EC 4.2.1.35). Catalysed by 3-isopropylmalate/(R)-2-methylmalate dehydratase large subunit: Chro_2103; 3-isopropylmalate/(R)-2-methylmalate dehydratase small subunit: Chro_4502.
(4) D-erythro-3-Methylmalate => 2-Oxobutanoate. 2-Oxobutanoate + CO2 + NADH + H+ <=> D-erythro-3-Methylmalate + NAD+ (R00994, EC 1.1.1.85). Catalysed by 3-isopropylmalate dehydrogenase: Chro_0434.

Further reactions
  Links 2-Oxoglutarate + L-Phenylalanine and L-Glutamate + Phenylpyruvate. L-Phenylalanine + 2-Oxoglutarate <=> Phenylpyruvate + L-Glutamate (R00694, EC 2.6.1.1). Catalysed by aspartate aminotransferase: Chro_2918, Chro_5233.
  Links 2-Oxoglutarate + L-Tyrosine and L-Glutamate + 3-(4-Hydroxyphenyl)pyruvate. L-Tyrosine + 2-Oxoglutarate <=> 3-(4-Hydroxyphenyl)pyruvate + L-Glutamate (R00734, EC 2.6.1.1). Catalysed by aspartate aminotransferase: Chro_2918, Chro_5233.
  2-Oxoglutarate => Succinyl-CoA. 2-Oxoglutarate + CoA + NAD+ <=> Succinyl-CoA + CO2 + NADH + H+ (R08549, EC 1.2.1.105). Catalysed by dihydrolipoyl dehydrogenase: Chro_2880.
  2-Oxoadipate => Glutaryl-CoA. 2-Oxoadipate + CoA + NAD+ <=> Glutaryl-CoA + CO2 + NADH + H+ (R01933, EC 1.2.1.-). Catalysed by dihydrolipoyl dehydrogenase: Chro_2880.
  3-Methyl-2-oxobutanoic acid => 2-Methylpropanoyl-CoA. 3-Methyl-2-oxobutanoic acid + CoA + NAD+ <=> 2-Methylpropanoyl-CoA + CO2 + NADH + H+ (R01210, EC 1.2.1.25). Catalysed by dihydrolipoyl dehydrogenase: Chro_2880.
  2-Oxobutanoate <=> (S)-2-Aminobutanoate. (S)-2-Aminobutanoate + 2-Oxoglutarate <=> 2-Oxobutanoate + L-Glutamate (R10991, EC 2.6.1.42). Catalysed by branched-chain amino acid aminotransferase: Chro_0093.
  (S)-3-Methyl-2-oxopentanoic acid => (S)-2-Methylbutanoyl-CoA. (S)-3-Methyl-2-oxopentanoic acid + CoA + NAD+ <=> (S)-2-Methylbutanoyl-CoA + CO2 + NADH + H+ (R03171, EC 1.2.1.25). Catalysed by dihydrolipoyl dehydrogenase: Chro_2880.
  Oxaloacetate <=> L-Aspartate. L-Aspartate + 2-Oxoglutarate <=> Oxaloacetate + L-Glutamate (R00355, EC 2.6.1.1). Catalysed by aspartate aminotransferase: Chro_2918, Chro_5233.
  alpha-Isopropylmalate => (2R,3S)-3-Isopropylmalate. (2R,3S)-3-Isopropylmalate <=> alpha-Isopropylmalate (R10170, EC 4.2.1.33). Catalysed by 3-isopropylmalate/(R)-2-methylmalate dehydratase large subunit: Chro_2103; 3-isopropylmalate/(R)-2-methylmalate dehydratase small subunit: Chro_4502.
  (2R,3S)-3-Isopropylmalate => 4-Methyl-2-oxopentanoate. (2R,3S)-3-Isopropylmalate + NAD+ <=> 4-Methyl-2-oxopentanoate + CO2 + NADH + H+ (R10052, EC 1.1.1.85). Catalysed by 3-isopropylmalate dehydrogenase: Chro_0434.
  4-Methyl-2-oxopentanoate <=> L-Leucine. L-Leucine + 2-Oxoglutarate <=> 4-Methyl-2-oxopentanoate + L-Glutamate (R01090, EC 2.6.1.42). Catalysed by branched-chain amino acid aminotransferase: Chro_0093.
  4-Methyl-2-oxopentanoate => 3-Methylbutanoyl-CoA. 4-Methyl-2-oxopentanoate + CoA + NAD+ <=> 3-Methylbutanoyl-CoA + CO2 + NADH + H+ (R01651, EC 1.2.1.25). Catalysed by dihydrolipoyl dehydrogenase: Chro_2880.
  2-(2'-Methylthio)ethylmalic acid <=> 3-(2'-Methylthio)ethylmalic acid (R08620, EC 4.2.1.170). Catalysed by 3-isopropylmalate/(R)-2-methylmalate dehydratase large subunit: Chro_2103.
  Links 2-Oxo-5-methylthiopentanoic acid and Homomethionine. 2-Oxo-5-methylthiopentanoic acid + L-Amino acid <=> Homomethionine + 2-Oxo acid (R08622, EC 2.6.1.-). Catalysed by branched-chain amino acid aminotransferase: Chro_0093.
  2-(3'-Methylthio)propylmalic acid <=> 3-(3'-Methylthio)propylmalic acid (R08624, EC 4.2.1.170). Catalysed by 3-isopropylmalate/(R)-2-methylmalate dehydratase large subunit: Chro_2103.
  Links 2-Oxo-6-methylthiohexanoic acid and Dihomomethionine. 2-Oxo-6-methylthiohexanoic acid + L-Amino acid <=> Dihomomethionine + 2-Oxo acid (R08626, EC 2.6.1.-). Catalysed by branched-chain amino acid aminotransferase: Chro_0093.
  2-(4'-Methylthio)butylmalic acid <=> 3-(4'-Methylthio)butylmalic acid (R08628, EC 4.2.1.170). Catalysed by 3-isopropylmalate/(R)-2-methylmalate dehydratase large subunit: Chro_2103.
  2-(5'-Methylthio)pentylmalic acid <=> 3-(5'-Methylthio)pentylmalic acid (R08634, EC 4.2.1.170). Catalysed by 3-isopropylmalate/(R)-2-methylmalate dehydratase large subunit: Chro_2103.
  2-(6'-Methylthio)hexylmalic acid <=> 3-(6'-Methylthio)hexylmalic acid (R08641, EC 4.2.1.170). Catalysed by 3-isopropylmalate/(R)-2-methylmalate dehydratase large subunit: Chro_2103.
  2-(7'-Methylthio)heptylmalic acid <=> 3-(7'-Methylthio)heptylmalic acid (R08645, EC 4.2.1.170). Catalysed by 3-isopropylmalate/(R)-2-methylmalate dehydratase large subunit: Chro_2103.

Modules complete in this genome
  Valine/isoleucine biosynthesis, pyruvate => valine / 2-oxobutanoate => isoleucine (M00019)
  Ornithine biosynthesis, glutamate => ornithine (M00028)
  Citrate cycle, first carbon oxidation, oxaloacetate => 2-oxoglutarate (M00010)
  Leucine biosynthesis, 2-oxoisovalerate => 2-oxoisocaproate (M00432)
  Pyruvate oxidation, pyruvate => acetyl-CoA (M00307)
